Pathway: Pyruvate metabolism - Colwellia sp. PAMC 20917
KEGG pathway coz00620
Organism: Colwellia sp. PAMC 20917 (Prokaryotes > Bacteria > other Gammaproteobacteria > Colwellia)
Genes are placed on KEGG's reference pathway by orthology. The organism may not use every step.
Class: Metabolism > Carbohydrate metabolism

[Pyruvate oxidation, pyruvate => acetyl-CoA (module M00307, complete in this genome)]
1) Pyruvate + Thiamin diphosphate => 2-(alpha-Hydroxyethyl)thiamine diphosphate. Pyruvate + Thiamin diphosphate <=> 2-(alpha-Hydroxyethyl)thiamine diphosphate + CO2 (R00014, EC 1.2.4.1). Catalysed by pyruvate dehydrogenase E1 component: aceE (A3Q34_13380).
2) 2-(alpha-Hydroxyethyl)thiamine diphosphate + Enzyme N6-(lipoyl)lysine <=> [Dihydrolipoyllysine-residue acetyltransferase] S-acetyldihydrolipoyllysine + Thiamin diphosphate (R03270, EC 1.2.4.1). Catalysed by pyruvate dehydrogenase E1 component: aceE.
3) [Dihydrolipoyllysine-residue acetyltransferase] S-acetyldihydrolipoyllysine <=> Acetyl-CoA + Enzyme N6-(dihydrolipoyl)lysine. Acetyl-CoA + Enzyme N6-(dihydrolipoyl)lysine <=> CoA + [Dihydrolipoyllysine-residue acetyltransferase] S-acetyldihydrolipoyllysine (R02569, EC 2.3.1.12). Catalysed by pyruvate dehydrogenase E2 component (dihydrolipoyllysine-residue acetyltransferase): A3Q34_13385.
Alternative to steps 1-3: Pyruvate => Acetyl-CoA. Pyruvate + CoA + NAD+ <=> Acetyl-CoA + CO2 + NADH + H+ (R00209, EC 1.2.1.104). Catalysed by pyruvate dehydrogenase E1 component: aceE; dihydrolipoyl dehydrogenase: A3Q34_13390; pyruvate dehydrogenase E2 component (dihydrolipoyllysine-residue acetyltransferase): A3Q34_13385.
4) Enzyme N6-(dihydrolipoyl)lysine <=> Enzyme N6-(lipoyl)lysine. Enzyme N6-(dihydrolipoyl)lysine + NAD+ <=> Enzyme N6-(lipoyl)lysine + NADH + H+ (R07618, EC 1.8.1.4). Catalysed by dihydrolipoyl dehydrogenase: A3Q34_13390.

[Phosphate acetyltransferase-acetate kinase pathway, acetyl-CoA => acetate (module M00579, complete in this genome)]
1) Acetyl-CoA <=> Acetyl phosphate. Acetyl-CoA + Orthophosphate <=> CoA + Acetyl phosphate (R00230, EC 2.3.1.8). Catalysed by phosphate acetyltransferase: A3Q34_02295.
2) Acetyl phosphate <=> Acetate. ATP + Acetate <=> ADP + Acetyl phosphate (R00315, EC 2.7.2.1). Catalysed by acetate kinase: A3Q34_02290.

[Further reactions]
(S)-Malate <=> Pyruvate + CO2. (S)-Malate + NADP+ <=> Pyruvate + CO2 + NADPH + H+ (R00216, EC 1.1.1.40). Catalysed by malate dehydrogenase (oxaloacetate-decarboxylating)(NADP+): A3Q34_09210.
Oxaloacetate <=> (S)-Malate. (S)-Malate + NAD+ <=> Oxaloacetate + NADH + H+ (R00342, EC 1.1.1.37). Catalysed by malate dehydrogenase: A3Q34_12960.
Pyruvate <=> Phosphoenolpyruvate. ATP + Pyruvate + H2O <=> AMP + Phosphoenolpyruvate + Orthophosphate (R00199, EC 2.7.9.2). Catalysed by pyruvate, water dikinase: A3Q34_00910.
Phosphoenolpyruvate => Pyruvate. ATP + Pyruvate <=> ADP + Phosphoenolpyruvate (R00200, EC 2.7.1.40). Catalysed by pyruvate kinase: A3Q34_01385.
Acetyl phosphate => Acetate. Acetyl phosphate + H2O <=> Acetate + Orthophosphate (R00317, EC 3.6.1.7). Catalysed by acylphosphatase: A3Q34_18770.
Acetate <=> Acetyl adenylate. ATP + Acetate <=> Diphosphate + Acetyl adenylate (R00316, EC 6.2.1.1). Catalysed by acetyl-CoA synthetase: A3Q34_07100.
Acetyl adenylate <=> Acetyl-CoA. Acetyl adenylate + CoA <=> AMP + Acetyl-CoA (R00236, EC 6.2.1.1). Catalysed by acetyl-CoA synthetase: A3Q34_07100.
Acetyl-CoA => Acetoacetyl-CoA. 2 Acetyl-CoA <=> CoA + Acetoacetyl-CoA (R00238, EC 2.3.1.9). Catalysed by acetyl-CoA C-acetyltransferase: A3Q34_16585.
Acetyl-CoA => (S)-Malate. (S)-Malate + CoA <=> Acetyl-CoA + H2O + Glyoxylate (R00472, EC 2.3.3.9). Catalysed by malate synthase: A3Q34_01660, A3Q34_13635.
(S)-Malate <=> Pyruvate. (S)-Malate + NAD+ <=> Pyruvate + CO2 + NADH + H+ (R00214, EC 1.1.1.38). Catalysed by malate dehydrogenase (oxaloacetate-decarboxylating): A3Q34_07570.
Acetyl-CoA => Malonyl-CoA. ATP + Acetyl-CoA + HCO3- <=> ADP + Orthophosphate + Malonyl-CoA (R00742, EC 6.4.1.2). Catalysed by acetyl-CoA carboxylase, biotin carboxylase subunit: A3Q34_08150; acetyl-CoA carboxylase carboxyl transferase subunit alpha: A3Q34_03250; acetyl-CoA carboxylase carboxyl transferase subunit beta: A3Q34_04590; acetyl-CoA carboxylase biotin carboxyl carrier protein: A3Q34_08145.
Acetyl-CoA => alpha-Isopropylmalate. alpha-Isopropylmalate + CoA <=> Acetyl-CoA + 3-Methyl-2-oxobutanoic acid + H2O (R01213, EC 2.3.3.13). Catalysed by 2-isopropylmalate synthase: A3Q34_06340.
Oxaloacetate <=> Phosphoenolpyruvate. ATP + Oxaloacetate <=> ADP + Phosphoenolpyruvate + CO2 (R00341, EC 4.1.1.49). Catalysed by phosphoenolpyruvate carboxykinase (ATP): A3Q34_12415.
Phosphoenolpyruvate => Pyruvate. Nucleoside triphosphate + Pyruvate <=> NDP + Phosphoenolpyruvate (R02320, EC 2.7.1.40). Catalysed by pyruvate kinase: A3Q34_01385.
Oxaloacetate => Pyruvate. Oxaloacetate + 2 Sodium cation <=> Pyruvate + CO2 + 2 Sodium cation (R12212, EC 7.2.4.2). Catalysed by oxaloacetate decarboxylase (Na+ extruding) subunit alpha: A3Q34_05990; oxaloacetate decarboxylase (Na+ extruding) subunit gamma: A3Q34_05995; carboxybiotin decarboxylase: A3Q34_05985.
(S)-Malate <=> Fumarate. (S)-Malate <=> Fumarate + H2O (R01082, EC 4.2.1.2). Catalysed by fumarate hydratase, class I: A3Q34_03175; fumarate hydratase, class II: aspA (A3Q34_19000).
Fumarate => Succinate. Quinone + Succinate <=> Hydroquinone + Fumarate (R02164, EC 1.3.5.1). Catalysed by succinate dehydrogenase iron-sulfur subunit: frdB (A3Q34_01940); succinate dehydrogenase subunit C: A3Q34_01930.
Acetaldehyde <=> Acetate. Acetaldehyde + NAD+ + H2O <=> Acetate + NADH + H+ (R00710, EC 1.2.1.3). Catalysed by aldehyde dehydrogenase (NAD+): A3Q34_02425, A3Q34_17635.
Ethanol <=> Acetaldehyde. Ethanol + NAD+ <=> Acetaldehyde + NADH + H+ (R00754, EC 1.1.1.1). Catalysed by S-(hydroxymethyl)glutathione dehydrogenase / alcohol dehydrogenase: A3Q34_05885, A3Q34_11275; alcohol dehydrogenase, propanol-preferring: A3Q34_04260.
(R)-S-Lactoylglutathione => (R)-Lactate. (R)-S-Lactoylglutathione + H2O <=> Glutathione + (R)-Lactate (R01736, EC 3.1.2.6). Catalysed by hydroxyacylglutathione hydrolase: A3Q34_18550.
(R)-Lactaldehyde <=> Methylglyoxal. (R)-Lactaldehyde + NAD+ <=> Methylglyoxal + NADH + H+ (R02527, EC 1.1.1.79). Catalysed by glyoxylate/hydroxypyruvate reductase: A3Q34_15695.
(R)-S-Lactoylglutathione <=> Methylglyoxal. (R)-S-Lactoylglutathione <=> Glutathione + Methylglyoxal (R02530, EC 4.4.1.5). Catalysed by lactoylglutathione lyase: A3Q34_15520.

[Modules complete in this genome]
Phosphate acetyltransferase-acetate kinase pathway, acetyl-CoA => acetate (M00579)
Pyruvate oxidation, pyruvate => acetyl-CoA (M00307)
